Sphingolipid metabolism in Homo sapiens
Subsystem of blankName (saracardoso/Metabolic_Models), a genome-scale metabolic model of Homo sapiens. It holds 120 reactions and 134 genes.

- H+ + palmitoyl-CoA + serine → 3-dehydrosphinganine + CO2 + CoA in the cytosol. MAR00738 (EC 2.3.1.50), encoded by SPTLC1 and SPTLC2 and SPTLC3. PMID 17023427, 9363775, 17331073, 11242114, 10722674, 12704216, 1317856.
- 3-dehydrosphinganine + H+ + NADPH → NADP+ + sphinganine in the cytosol. MAR00741 (EC 1.1.1.102), encoded by KDSR. PMID 15328338, 1317856.
- ATP + sphinganine → ADP + H+ + sphinganine-1-phosphate in the cytosol. MAR00744 (EC 2.7.1.91), encoded by SPHK2 or DBP or SPHK1. PMID 10947957, 10751414, 10802064, 11410609, 2061324. Closed in the default model.
- H2O + sphinganine-1-phosphate → Pi + sphinganine in the cytosol. MAR00746 (EC 3.1.3.4), encoded by PLPP1 or LPIN2 or LPIN3 or LPIN1 or PLPP2 or PLPP3. PMID 12411432, 12815058, 7575445. Closed in the default model.
- sphinganine + acyl-CoA pool → CoA + dihydroceramide pool + H+ in the cytosol. MAR00750 (EC 2.3.1.24), encoded by CERS4 or CERS5 or CERS2 or CERS3 or CERS6 or CERS1. PMID 16793762, 16100120, 18165233, 1317856, 9655376. Closed in the default model.
- dihydroceramide pool + H2O ⇌ sphinganine + fatty acid pool in the cytosol. MAR00753 (EC 3.5.1.23), encoded by ACER3 or ASAH1 or ACER1 or ACER2 or ASAH2. PMID 12133002, 4475632, 5810070.
- dihydroceramide pool + H+ + NADPH + O2 → ceramide pool + 2 H2O + NADP+ in the cytosol. MAR00754 (EC 1.14.-.-), encoded by DEGS1 or DEGS2. PMID 11937514, 9188692, 16137923, 9312549, 9677340, 8449895, 10880336, 10722759, 11937514, 8449895, 11937514, 10722759, 11937514, 8449895, 10880336, 10722759, 10880336. Closed in the default model.
- ceramide pool + PC-LD pool → 1,2-diacylglycerol-LD-PC pool + SM pool in the cytosol. MAR00736 (EC 2.7.8.27), encoded by SGMS2 or SGMS1. PMID 17449912, 14685263, 19233134, 4339164, 4817756, 17982138.
- H2O + SM pool → ceramide pool + H+ + phosphocholine in the cytosol. MAR00795 (EC 3.1.4.12), encoded by SMPD3 or SMPD2 or SMPD4 or SMPD1 or ENPP7. PMID 10823942, 12885774, 37279. Closed in the default model.
- ceramide pool + CoA + H+ → sphingosine + acyl-CoA pool in the cytosol. MAR00758 (EC 2.3.1.24), encoded by CERS4 or CERS5 or CERS2 or CERS3 or CERS6 or CERS1. PMID 17713573, 1317856, 9655376.
- ATP + sphingosine → ADP + H+ + sphingosine-1-phosphate in the cytosol. MAR00773 (EC 2.7.1.91), encoded by SPHK2 or DBP or SPHK1. PMID 10947957, 10751414, 10802064, 11410609, 2061324. Closed in the default model.
- H2O + sphingosine-1-phosphate → Pi + sphingosine in the cytosol. MAR00775 (EC 3.1.3.4), encoded by PLPP1 or LPIN2 or LPIN3 or LPIN1 or PLPP2 or PLPP3. PMID 9705349. Closed in the default model.
- sphingosine-1-phosphate → ethanolamine-phosphate + hexadecenal in the cytosol. MAR00779 (EC 4.1.2.27), encoded by SGPL1. PMID 18558101, 11018465, 2061324, 5432798.
- ethanolamine-phosphate + hexadecanal → sphinganine-1-phosphate in the cytosol. MAR00748 (EC 4.1.2.27), encoded by SGPL1. PMID 8558101, 11018465, 2061324, 5432798.
- H+ + hexadecenal + NADPH → hexadecanal + NADP+ in the cytosol. MAR00781 (EC 1.3.1.27), no gene assigned.
- ATP + ceramide pool → ADP + ceramide-1P pool + H+ in the cytosol. MAR00760 (EC 2.7.1.138), encoded by CERK. PMID 11956206.
- ceramide-1P pool + H2O → ceramide pool + Pi in the cytosol. MAR00767 (EC 3.1.3.4), encoded by PLPP1 or LPIN2 or PLPPR2 or PLPPR4 or PLPPR3 or LPIN3 or LPIN1 or PLPP2 or PLPP5 or PLPP3 or PLPP4. PMID 8403799.
- ceramide pool + UDP-glucose → glucosylceramide pool + H+ + UDP in the cytosol. MAR00761 (EC 2.4.1.80), encoded by UGCG. PMID 10856719.
- glucosylceramide pool + H2O → ceramide pool + glucose in the cytosol. MAR00762 (EC 3.2.1.45), encoded by GBA2 or GBA1 or GBA3. PMID 12133002, 4475632, 5810070. Closed in the default model.
- ceramide pool [extracellular] ⇌ ceramide pool [cytosol]. Ceramide Diffusion, no gene assigned.
- H2O + SM pool → sphingosylphosphorylcholine + fatty acid pool in the cytosol. MAR08245, no gene assigned. Closed in the default model.
- H2O + sphingosylphosphorylcholine → H+ + phosphocholine + sphingosine in the cytosol. MAR08246 (EC 3.1.4.12), encoded by SMPD3 or SMPD2 or SMPD4 or SMPD1 or ENPP7. Closed in the default model.
- dihydroceramide pool + NADP+ → ceramide pool + H+ + NADPH in the cytosol. MAR08219, encoded by DEGS1 or DEGS2.
- dihydroceramide pool + FAD → ceramide pool + FADH2 in the cytosol. MAR08220, encoded by DEGS1 or DEGS2.
- dihydroceramide pool + H+ + NADH + O2 → ceramide pool + 2 H2O + NAD+ in the cytosol. RE2675C, no gene assigned. PMID 10722759, 10880336, 11937514, 8449895. Closed in the default model.
- CDP-choline + ceramide pool → CMP + H+ + SM pool in the endoplasmic reticulum. MAR00763 (EC 2.7.8.3), no gene assigned. PMID 10856719, 13610834. Closed in the default model.
- H2O + sphingosine-1-phosphate → Pi + sphingosine in the extracellular. MAR00783 (EC 3.1.3.4), encoded by PLPP1 or PLPP2 or PLPP3. PMID 9705349. Closed in the default model.
- glucosylceramide pool + UDP-galactose → H+ + LacCer pool + UDP in the Golgi apparatus. MAR08147 (EC 2.4.1.-), encoded by B3GNT3. Closed in the default model.
- LacCer pool + UDP-galactose → globotriaosylceramide + H+ + UDP in the Golgi apparatus. MAR08148 (EC 2.4.1.228), encoded by A4GALT.
- globotriaosylceramide + UDP-N-acetyl-D-galactosamine → globoside + H+ + UDP in the Golgi apparatus. MAR08149 (EC 2.4.1.79), encoded by B3GALNT1.
- globoside + UDP-galactose → galactosylgloboside + H+ + UDP in the Golgi apparatus. MAR08150 (EC 2.4.1.-), encoded by B3GALT5.
- galactosylgloboside + UDP-N-acetylglucosamine → glcnac-gal-globoside + H+ + UDP in the Golgi apparatus. MAR08151 (EC 2.4.1.-), encoded by B3GNT3. Closed in the default model.
- glcnac-gal-globoside + UDP-galactose → gal-glcnac-gal-globoside + H+ + UDP in the Golgi apparatus. MAR08152 (EC 2.4.1.-), encoded by B3GNT3. Closed in the default model.
- CMP-N-acetylneuraminate + galactosylgloboside → CMP + H+ + sialyl-galactosylgloboside in the Golgi apparatus. MAR08155 (EC 2.4.99.4), encoded by ST3GAL1 or ST3GAL4 or ST3GAL2.
- CMP-N-acetylneuraminate + sialyl-galactosylgloboside → CMP + H+ + sialyl(1,3)-sialyl(2,6)-galactosylgloboside in the Golgi apparatus. MAR08156 (EC 2.4.99.-), encoded by ST6GALNAC2. Closed in the default model.
- CMP-N-acetylneuraminate + sialyl-galactosylgloboside → CMP + H+ + sialyl(2,3)-sialyl(2,6)-galactosylgloboside in the Golgi apparatus. MAR08159 (EC 2.4.99.-), encoded by ST6GALNAC2. Closed in the default model.
- CMP-N-acetylneuraminate + sialyl-galactosylgloboside → CMP + disialylgalactosylgloboside + H+ in the Golgi apparatus. MAR08162 (EC 2.4.99.8), encoded by ST8SIA1.
- galactosylgloboside + GDP-L-fucose → fucosyl-galactosylgloboside + GDP + H+ in the Golgi apparatus. MAR08221 (EC 2.4.1.69), encoded by FUT1 or FUT2. Closed in the default model.
- globoside + N-acetylgalactosamine → beta-GalNAc-globoside + H2O in the Golgi apparatus. MAR08194 (EC 2.4.1.-), encoded by B3GNT3. Closed in the default model.
- globoside + UDP-N-acetyl-D-galactosamine → alpha-GalNAc-globoside + H+ + UDP in the Golgi apparatus. MAR08198 (EC 2.4.1.88), encoded by GBGT1. Closed in the default model.
- globotriaosylceramide + UDP-galactose → galthcrm heparan sulfate + H+ + UDP in the Golgi apparatus. MAR08249 (EC 2.4.1.-), encoded by B3GNT3. Closed in the default model.
- galthcrm heparan sulfate + UDP-galactose → galgalthcrm heparan sulfate + H+ + UDP in the Golgi apparatus. MAR08250 (EC 2.4.1.-), encoded by B3GNT3. Closed in the default model.
- galgalthcrm heparan sulfate + UDP-galactose → galgalgalthcrm heparan sulfate + H+ + UDP in the Golgi apparatus. MAR08251 (EC 2.4.1.-), encoded by B3GNT3. Closed in the default model.
- LacCer pool + UDP-N-acetyl-D-galactosamine → GA2 + H+ + UDP in the Golgi apparatus. MAR08165 (EC 2.4.1.92), encoded by B4GALNT1. Closed in the default model.
- GA2 + UDP-galactose → GA1 + H+ + UDP in the Golgi apparatus. MAR08166 (EC 2.4.1.62), encoded by B3GALT4. Closed in the default model.
- CMP-N-acetylneuraminate + GA1 → CMP + GM1b + H+ in the Golgi apparatus. MAR08167 (EC 2.4.99.4), encoded by ST3GAL1 or ST3GAL4 or ST3GAL2. Closed in the default model.
- CMP-N-acetylneuraminate + GM1b → CMP + GD1alpha + H+ in the Golgi apparatus. MAR08168 (EC 2.4.99.-, 2.4.99.7), encoded by ST6GALNAC5 or ST6GALNAC4 or ST6GALNAC6 or ST6GALNAC3. Closed in the default model.
- CMP-N-acetylneuraminate + GD1alpha → CMP + GT1aalpha + H+ in the Golgi apparatus. MAR08169 (EC 2.4.99.-), encoded by ST6GALNAC2. Closed in the default model.
- CMP-N-acetylneuraminate + GT1aalpha → CMP + GQ1balpha + H+ in the Golgi apparatus. MAR08170 (EC 2.4.99.-), encoded by ST6GALNAC2.
- CMP-N-acetylneuraminate + GM1b → CMP + GD1c + H+ in the Golgi apparatus. MAR08171 (EC 2.4.99.-), encoded by ST8SIA5. PMID 9199191. Closed in the default model.
- CMP-N-acetylneuraminate + GA2 → CMP + GM2alpha + H+ in the Golgi apparatus. MAR08172 (EC 2.4.99.-), encoded by ST6GALNAC2.
- GM2alpha + UDP-galactose → GM1alpha + H+ + UDP in the Golgi apparatus. MAR08173 (EC 2.4.1.-), encoded by B3GNT3.
- CMP-N-acetylneuraminate + GM1alpha → CMP + GD1beta + H+ in the Golgi apparatus. MAR08174 (EC 2.4.99.-), encoded by ST6GALNAC2.
- CMP-N-acetylneuraminate + LacCer pool → CMP + GM3 + H+ in the Golgi apparatus. MAR08184 (EC 2.4.99.9), encoded by ST3GAL5.
- CMP-N-acetylneuraminate + GM3 → CMP + GD3 + H+ in the Golgi apparatus. MAR08179, encoded by ST8SIA1.
- CMP-N-acetylneuraminate + GD3 → CMP + GT3 + H+ in the Golgi apparatus. MAR08180 (EC 2.4.99.-), encoded by ST8SIA5. PMID 9199191.
- GT3 + UDP-N-acetyl-D-galactosamine → GT2 + H+ + UDP in the Golgi apparatus. MAR08192 (EC 2.4.1.92), encoded by B4GALNT1. Closed in the default model.
- GT2 + UDP-galactose → GT1c + H+ + UDP in the Golgi apparatus. MAR08187 (EC 2.4.1.62), encoded by B3GALT4. Closed in the default model.
- CMP-N-acetylneuraminate + GT1c → CMP + GQ1c + H+ in the Golgi apparatus. MAR08176 (EC 2.4.99.-), encoded by ST6GALNAC2. Closed in the default model.
- CMP-N-acetylneuraminate + GQ1c → CMP + GP1c + H+ in the Golgi apparatus. MAR08177 (EC 2.4.99.-), encoded by ST8SIA5. PMID 1606358. Closed in the default model.
- CMP-N-acetylneuraminate + GQ1c → CMP + GP1calpha + H+ in the Golgi apparatus. MAR08183 (EC 2.4.99.-), encoded by ST8SIA5. Closed in the default model.
- acetyl-CoA + GT3 → 9-O-acetylated-GT3 + CoA in the Golgi apparatus. MAR08228, encoded by SLC33A1.
- GD3 + UDP-N-acetyl-D-galactosamine → GD2 + H+ + UDP in the Golgi apparatus. MAR08191 (EC 2.4.1.92), encoded by B4GALNT1.
- GD2 + UDP-galactose → GD1b + H+ + UDP in the Golgi apparatus. MAR08186 (EC 2.4.1.62), encoded by B3GALT4.
- CMP-N-acetylneuraminate + GD1b → CMP + GT1b + H+ in the Golgi apparatus. MAR08189 (EC 2.4.99.4), encoded by ST3GAL1 or ST3GAL4 or ST3GAL2.
- CMP-N-acetylneuraminate + GT1b → CMP + GQ1balpha + H+ in the Golgi apparatus. MAR08178 (EC 2.4.99.-), encoded by ST6GALNAC6.
- CMP-N-acetylneuraminate + GT1b → CMP + GQ1b + H+ in the Golgi apparatus. MAR08181 (EC 2.4.99.-), encoded by ST8SIA5. PMID 9199191. Closed in the default model.
- acetyl-CoA + GD3 → 9-O-acetylated-GD3 + CoA in the Golgi apparatus. MAR08226, encoded by SLC33A1.
- GM3 + UDP-N-acetyl-D-galactosamine → GM2 + H+ + UDP in the Golgi apparatus. MAR08190 (EC 2.4.1.92), encoded by B4GALNT1. Closed in the default model.
- GM2 + UDP-galactose → GM1 + H+ + UDP in the Golgi apparatus. MAR08185 (EC 2.4.1.62), encoded by B3GALT4.
- CMP-N-acetylneuraminate + GM1 → CMP + GD1a + H+ in the Golgi apparatus. MAR08188 (EC 2.4.99.4), encoded by ST3GAL1 or ST3GAL4 or ST3GAL2.
- CMP-N-acetylneuraminate + GD1a → CMP + GT1aalpha + H+ in the Golgi apparatus. MAR08175 (EC 2.4.99.-), encoded by ST6GALNAC6.
- CMP-N-acetylneuraminate + GD1a → CMP + GT1a + H+ in the Golgi apparatus. MAR08182 (EC 2.4.99.-), encoded by ST8SIA5. PMID 9199191. Closed in the default model.
- beta-GalNAc-globoside + H+ + UDP → globoside + UDP-N-acetyl-D-galactosamine in the lysosome. MAR08197, no gene assigned. Closed in the default model.
- alpha-GalNAc-globoside + H+ + UDP → globoside + UDP-N-acetyl-D-galactosamine in the lysosome. MAR08201 (EC 3.2.1.49), encoded by NAGA. Closed in the default model.
- H2O + LacCer pool → galactose + glucosylceramide pool in the lysosome. MAR00786 (EC 3.2.1.23), encoded by LCT and GLB1L and GLB1 and TMPPE. Closed in the default model.
- D-galactosyl-N-acylsphingosine + PAPS → H+ + PAP + sulfatide galactocerebroside in the Golgi apparatus. MAR08206 (EC 2.8.2.11), encoded by GAL3ST1. Closed in the default model.
- H2O + sulfatide galactocerebroside → D-galactosyl-N-acylsphingosine + H+ + sulfate in the lysosome. MAR08209, encoded by ARSA. Closed in the default model.
- D-galactosyl-N-acylsphingosine + H2O → ceramide pool + galactose in the lysosome. MAR08210 (EC 3.2.1.46), encoded by GALC. Closed in the default model.
- ceramide pool + H2O → sphingosine + fatty acid pool in the lysosome. MAR08211, encoded by ASAH1.
- digalactosylceramide + PAPS → digalactosylceramidesulfate + H+ + PAP in the Golgi apparatus. MAR08212 (EC 2.8.2.11), encoded by GAL3ST1. Closed in the default model.
- digalactosylceramide + H2O → D-galactosyl-N-acylsphingosine + galactose in the lysosome. MAR08217 (EC 3.2.1.22), encoded by GLA. Closed in the default model.
- acetyl-CoA + GD3 → 9-O-acetylated-GD3 + CoA in the cytosol. MAR08224, encoded by SLC33A1.
- acetyl-CoA + GT3 → 9-O-acetylated-GT3 + CoA in the cytosol. MAR08227, encoded by SLC33A1.
- H2O + sphinganine-1-phosphate → Pi + sphinganine in the endoplasmic reticulum. MAR08233 (EC 3.1.3.-), encoded by SGPP1. Closed in the default model.
- H2O + sphingosine-1-phosphate → Pi + sphingosine in the endoplasmic reticulum. MAR08235 (EC 3.1.3.-), encoded by SGPP1. Closed in the default model.
- H2O + sphingosine-1-phosphate → ethanolamine-phosphate + H+ + palmitate in the endoplasmic reticulum. MAR08238 (EC 4.1.2.27), encoded by SGPL1.
- ceramide pool + UDP-glucose → glucosylceramide pool + H+ + UDP in the endoplasmic reticulum. MAR08248 (EC 2.4.1.80), encoded by UGCG. Closed in the default model.
- glucosylceramide pool + UDP-galactose → H+ + LacCer pool + UDP in the endoplasmic reticulum. MAR00765 (EC 2.4.1.-), encoded by GLT8D1 or B4GALT7 or PIGV or PIGB or POMGNT1 or B4GALT1 or UGGT2 or GALNTL5 or GALNT7 or B4GALT2 or A4GNT or B4GALT6 or PIGZ or GLT8D2 or B4GALT4 or GCNT7 or STT3A or UGGT1 or B4GALNT3 or PIGM or OGT or GBGT1 or B3GNT7 or B4GALT5 or B4GALT3 or B3GALT2 or B3GALNT2 or POGLUT1 or STT3B or B4GALNT2 or MGAT5B or B3GNT2 or B3GALT1 or FUT9 or POFUT3 or QTGAL or B3GNT4 or B3GNT5 or B3GNT8 or B3GNT3 or FUT7 or B4GALNT4 or B3GALT5 or B3GLCT or ALG1L1P or FUT4 or POFUT4 or B3GNT6 or GLT6D1 or MGAT4D or B3GNT9 or ALG1L2. PMID 10856719. Closed in the default model.
- UDP-N-acetyl-D-galactosamine + Galactosyl Glucosyl Ceramide → GA2 + H+ + UDP in the Golgi apparatus. Beta-1, 4 N-Acetylgalactosaminyltransferase (EC 2.4.1.92), encoded by B4GALNT1. PMID 1601877, 8702839.
- H2O + Ganglioside Gm1 → galactose + GM2 in the lysosome. Beta-Galactosidase, Lysosomal, encoded by CTSA or GALNS or GLB1 or GM2A or PSAP or NEU1. Closed in the default model.
- GM2 + H2O → GM3 + N-acetylgalactosamine in the lysosome. Hexosaminidase A, Lysosomal, encoded by HEXB and GM2A and HEXA.
- GM3 + H2O → N-acetylneuraminate + Galactosyl Glucosyl Ceramide in the lysosome. Sialidase, Lysosomal (Neu1), encoded by CTSA and GALNS and GLB1 and NEU1.
- H2O + GA1 → galactose + GA2 in the lysosome. Beta-Galactosidase, Lysosomal, encoded by CTSA or GALNS or GLB1 or GM2A or PSAP or NEU1.
- H2O + GA2 → N-acetylgalactosamine + Galactosyl Glucosyl Ceramide in the lysosome. Hexosaminidase A;Lysosomal Or Hexosaminidase B;Lysosomal, encoded by (HEXB and GM2A and HEXA) or (HEXB and GM2A).
- H2O + GD1b → galactose + GD2 in the lysosome. Beta-Galactosidase, Lysosomal, encoded by GLB1.
- H2O + GD2 → N-acetylgalactosamine + GD3 in the lysosome. Hexosaminidase A, Lysosomal, encoded by HEXB and HEXA.
- globotriaosylceramide + H2O → galactose + Galactosyl Glucosyl Ceramide in the lysosome. Alpha-Galactosidase, Lysosomal, encoded by GLA and PSAP.
- GD1a + H2O → N-acetylneuraminate + Ganglioside Gm1 in the cytosol. Sialidase, Cytosol (Neu2), encoded by NEU2. Closed in the default model.
- H2O + Ganglioside Gm1 → GA1 + N-acetylneuraminate in the cytosol. Sialidase, Cytosol (Neu2), encoded by NEU2.
- GD1b + H2O → N-acetylneuraminate + Ganglioside Gm1 in the cytosol. Sialidase, Cytosol (Neu2), encoded by NEU2.
- GD1c + H2O → N-acetylneuraminate + GM1b in the extracellular. Sialidase, Plasma Membrane (Neu3), no gene assigned. Closed in the default model.
- H2O + GM1b → N-acetylneuraminate + GA1 in the extracellular. Sialidase, Plasma Membrane (Neu3), encoded by NEU3. Closed in the default model.
- H2O + GD1a → N-acetylneuraminate + Ganglioside Gm1 in the extracellular. Sialidase, Plasma Membrane (Neu3), encoded by NEU3. Closed in the default model.
- GQ1b + H2O → N-acetylneuraminate + GT1b in the extracellular. Sialidase, Plasma Membrane (Neu3), encoded by NEU3. Closed in the default model.
- H2O + GT1b → N-acetylneuraminate + GD1b in the extracellular. Sialidase, Plasma Membrane (Neu3), encoded by NEU3. Closed in the default model.
- H2O + GD1b → N-acetylneuraminate + Ganglioside Gm1 in the extracellular. Sialidase, Plasma Membrane (Neu3), encoded by NEU3. Closed in the default model.
- H2O + GD2 → GM2 + N-acetylneuraminate in the extracellular. Sialidase, Plasma Membrane (Neu3), encoded by NEU3. Closed in the default model.
- H2O + GM2 → N-acetylgalactosamine + GM3 in the extracellular. Hexosaminidase A, Plasma Membrane, encoded by HEXB and GM2A and HEXA.
- H2O + GM3 → N-acetylneuraminate + Galactosyl Glucosyl Ceramide in the extracellular. Sialidase, Plasma Membrane (Neu3), encoded by NEU3. Closed in the default model.
- H2O + Galactosyl Glucosyl Ceramide → galactose + glucosylceramide pool in the extracellular. Beta-Galactosidase, Plasma Membrane, encoded by GLB1.
- galactose + glucosylceramide pool → H2O + LacCer pool in the extracellular. MAR00766 (EC 3.2.1.23), encoded by LCT or GLB1L or GLB1. PMID 12133002, 4475632, 5810070. Closed in the default model.
- glucosylceramide pool + H2O → glucose + ceramide pool in the extracellular. Beta-Glucosidase, Plasma Membrane (Gba2), encoded by GBA2. Closed in the default model.
- PC-LD pool + ceramide pool → SM pool + 1,2-diacylglycerol-LD-PC pool in the extracellular. Sphingomyelin Synthase 2, encoded by SGMS2. Closed in the default model.
- GM3 + CMP-N-acetylneuraminate → CMP + H+ + GD3 in the extracellular. Alpha-N-Acetylneuraminate Alpha-2, 8-Sialyltransferase, encoded by ST8SIA4.
- H2O + GD3 → N-acetylneuraminate + GM3 in the extracellular. Sialidase, Plasma Membrane (Neu3), encoded by NEU3. Closed in the default model.
- ceramide pool + PC-LD pool → SM pool + 1,2-diacylglycerol-LD-PC pool in the Golgi apparatus. MAR00735 (EC 2.7.8.27), encoded by SGMS2 or SGMS1. PMID 17449912, 14976195, 14685263, 4339164, 4817756. Closed in the default model.
- H2O + SM pool → ceramide pool + H+ + phosphocholine in the Golgi apparatus. MAR08242 (EC 3.1.4.12), encoded by SMPD3.
- ceramide pool + PC-LD pool → SM pool + 1,2-diacylglycerol-LD-PC pool in the nucleus. Sphingomyelin Synthase, no gene assigned.
- H2O + SM pool → H+ + ceramide pool + phosphocholine in the nucleus. Neutral Sphingomyelinase, encoded by SMPD3.

Genes: SGMS2, SGMS1, SPTLC1, SPTLC2, SPTLC3, KDSR, SPHK2, DBP, SPHK1, PLPP1, LPIN2, LPIN3, LPIN1, PLPP2, PLPP3, SGPL1, CERS4, CERS5, CERS2, CERS3, CERS6, CERS1, ACER3, ASAH1, ACER1, ACER2, ASAH2, DEGS1, DEGS2, CERK, UGCG, GBA2, GBA1, GBA3, GLT8D1, B4GALT7, PIGV, PIGB, POMGNT1, B4GALT1, UGGT2, GALNTL5, GALNT7, B4GALT2, A4GNT, B4GALT6, PIGZ, GLT8D2, B4GALT4, GCNT7, STT3A, UGGT1, B4GALNT3, PIGM, OGT, GBGT1, B3GNT7, B4GALT5, B4GALT3, B3GALT2, B3GALNT2, POGLUT1, STT3B, B4GALNT2, MGAT5B, B3GNT2, B3GALT1, FUT9, POFUT3, QTGAL, B3GNT4, B3GNT5, B3GNT8, B3GNT3, FUT7, B4GALNT4, B3GALT5, B3GLCT, ALG1L1P, FUT4, POFUT4, B3GNT6, GLT6D1, MGAT4D, B3GNT9, ALG1L2, LCT, GLB1L, GLB1, PLPPR2, PLPPR4, PLPPR3, PLPP5, PLPP4, SMPD3, SMPD2, SMPD4, SMPD1, ENPP7, A4GALT, B3GALNT1, ST3GAL1, ST3GAL4, ST3GAL2, ST6GALNAC2, ST8SIA1, B4GALNT1, B3GALT4, ST6GALNAC5, ST6GALNAC4, ST6GALNAC6, ST6GALNAC3, ST8SIA5, ST3GAL5, NAGA, TMPPE, GAL3ST1, ARSA, GALC, GLA, FUT1, FUT2, SLC33A1, SGPP1, CTSA, GALNS, GM2A, PSAP, NEU1, HEXB, HEXA, NEU2, NEU3, ST8SIA4